GCA_001314995.1 (dienerlab/2026_strain_course): genome-scale metabolic model of an organism or community that the file does not name
File GCA_001314995.1.xml.gz in the GitHub repository dienerlab/2026_strain_course.
gapseq version: 2.1.0; Sequence DB version: 1.5 (Bacteria, 2026-05-29)

The model has 1932 reactions, 1582 metabolites and 649 genes. Metabolites by compartment: cytosol 1383, extracellular space 186, periplasm 13.

Subsystems (reactions, genes):
- Reactions with no subsystem: 359, 81
- Exchange and demand reactions: 185, 0
- palmitate biosynthesis II (type II fatty acid synthase): 114, 12
- stearate biosynthesis II (bacteria and plants): 114, 12
- PWY-8279: 113, 12
- stearate biosynthesis IV: 100, 11
- anteiso-branched-chain fatty acid biosynthesis: 90, 16
- odd iso-branched-chain fatty acid biosynthesis: 90, 16
- even iso-branched-chain fatty acid biosynthesis: 90, 16
- fatty acid elongation -- saturated: 88, 10
- heterolactic fermentation: 85, 20
- palmitoleate biosynthesis I (from (5Z)-dodec-5-enoate): 81, 12
- (5Z)-dodecenoate biosynthesis II: 80, 11
- mycolate biosynthesis: 79, 14
- MUC-GLYCAN DEG: 77, 47
- glycolysis III (from glucose): 77, 16
- streptorubin B biosynthesis: 77, 10
- 8-amino-7-oxononanoate biosynthesis I: 76, 13
- gondoate biosynthesis (anaerobic): 75, 10
- oleate biosynthesis IV (anaerobic): 75, 10
- (5Z)-dodecenoate biosynthesis I: 75, 10
- BIFIDOSHUNT2: 73, 17
- Bifidobacterium shunt: 72, 17
- cis-vaccenate biosynthesis: 71, 12
- 1,3-propanediol biosynthesis (engineered): 62, 10
- 8-amino-7-oxononanoate biosynthesis IV: 59, 9
- glycogen degradation I: 58, 13
- octane oxidation: 58, 3
- glycogen degradation II: 57, 9
- sucrose degradation III (sucrose invertase): 47, 13
- ethanol degradation II: 46, 5
- glycolysis I (from glucose 6-phosphate): 44, 16
- PWY-8427: 44, 5
- aromatic biogenic amine degradation (bacteria): 43, 1
- glucose and glucose-1-phosphate degradation: 42, 2
- GDP-glucose biosynthesis: 42, 2
- trehalose degradation II (cytosolic): 40, 2
- glycolysis II (from fructose 6-phosphate): 40, 13
- palmitate biosynthesis I (type I fatty acid synthase): 40, 13
- 6-gingerol analog biosynthesis (engineered): 39, 5
- glycolysis IV (plant cytosol): 37, 13
- trehalose degradation IV: 37, 1
- trehalose degradation I (low osmolarity): 37, 1
- long chain fatty acid ester synthesis (engineered): 35, 5
- pyrimidine deoxyribonucleotides de novo biosynthesis II: 35, 7
- formaldehyde assimilation II (assimilatory RuMP Cycle): 34, 7
- long-chain fatty acid activation: 33, 3
- wax esters biosynthesis II: 33, 3
- fatty acid salvage: 33, 3
- oleate beta-oxidation: 33, 3
- pyruvate fermentation to isobutanol (engineered): 32, 7
- pyrimidine deoxyribonucleotides de novo biosynthesis I: 32, 9
- methylaspartate cycle: 32, 14
- TCA cycle I (prokaryotic): 32, 12
- melibiose degradation: 31, 12
- pyrimidine deoxyribonucleotides de novo biosynthesis III: 30, 8
- tunicamycin biosynthesis: 30, 3
- TCA cycle VII (acetate-producers): 29, 8
- inosine 5'-phosphate degradation: 28, 4
- adenosine nucleotides degradation II: 28, 3
- reductive TCA cycle I: 28, 10
- TCA cycle V (2-oxoglutarate synthase): 28, 10
- TCA cycle VI (Helicobacter): 28, 7
- 3-methylbutanol biosynthesis (engineered): 28, 9
- partial TCA cycle (obligate autotrophs): 27, 5
- methylglyoxal degradation III: 27, 6
- butanol and isobutanol biosynthesis (engineered): 26, 9
- guanosine nucleotides degradation III: 26, 3
- TCA cycle IV (2-oxoglutarate decarboxylase): 26, 6
- hypotaurine degradation: 25, 0
- limonene degradation IV (anaerobic): 25, 0
- gluconeogenesis I: 24, 18
- Calvin-Benson-Bassham cycle: 24, 8
- acetylene degradation: 23, 7
- ethanolamine utilization: 23, 7
- (S)-propane-1,2-diol degradation: 23, 8
- L-tryptophan degradation V (side chain pathway): 23, 4
- L-valine degradation II: 23, 6
- pyruvate fermentation to ethanol I: 22, 5
- pyrimidine ribonucleosides salvage I: 22, 1
- (S)-lactate fermentation to propanoate, acetate and hydrogen: 21, 18
- pyruvate fermentation to ethanol III: 21, 4
- reductive TCA cycle II: 21, 9
- FOLATE-SYN-GS1: 21, 7
- aerobic respiration I (cytochrome c): 21, 12
- tRNA charging: 21, 21
- pyruvate fermentation to ethanol II: 20, 6
- pyrimidine deoxyribonucleotides biosynthesis from CTP: 20, 9
- adenine and adenosine salvage III: 20, 4
- ethanol degradation I: 20, 4
- TCA cycle VIII (Chlamydia): 20, 13
- L-methionine biosynthesis I: 20, 9
- L-isoleucine biosynthesis II: 19, 10
- UTP and CTP dephosphorylation I: 19, 6
- guanosine ribonucleotides de novo biosynthesis: 19, 5
- L-tyrosine degradation V (Stickland reaction): 19, 4
- pentose phosphate pathway (non-oxidative branch) II: 19, 7
- L-isoleucine biosynthesis IV: 18, 6
- NAD salvage pathway III (to nicotinamide riboside): 18, 5
- guanine and guanosine salvage: 18, 4
- L-phenylalanine degradation VI (Stickland reaction): 18, 4
- phenylethylamine degradation I: 18, 1
- L-tryptophan degradation VI (via tryptamine): 18, 1
- TYR-DEG-4HPAC: 18, 1
- pyrimidine deoxyribonucleotides dephosphorylation: 17, 2
- UTP and CTP de novo biosynthesis: 17, 4
- pyrimidine deoxyribonucleotide phosphorylation: 17, 4
- Entner-Doudoroff pathway III (semi-phosphorylative): 17, 8
- PWY-8440: 17, 11
- phosphatidylethanolamine biosynthesis I: 17, 1
- L-isoleucine biosynthesis I (from threonine): 16, 5
- L-isoleucine biosynthesis III: 16, 7
- ppGpp biosynthesis: 16, 3
- adenosine deoxyribonucleotides de novo biosynthesis II: 16, 2
- guanosine deoxyribonucleotides de novo biosynthesis II: 16, 2
- purine deoxyribonucleosides salvage: 16, 5
- PWY-8086-GS: 16, 14
- PWY-8017-2: 16, 4
- L-tryptophan degradation IV (via indole-3-lactate): 16, 4
- N10-formyl-tetrahydrofolate biosynthesis: 16, 8
- purine ribonucleosides degradation: 16, 3
- L-valine biosynthesis: 15, 5
- peptidoglycan recycling I: 15, 17
- alpha-tomatine degradation: 15, 19
- NAD phosphorylation and dephosphorylation: 15, 4
- CMP phosphorylation: 15, 3
- adenine and adenosine salvage I: 15, 3
- D-galactose degradation I (Leloir pathway): 14, 6
- pyruvate fermentation to propanoate I: 14, 9
- incomplete reductive TCA cycle: 14, 8
- formaldehyde assimilation I (serine pathway): 14, 11
- L-tyrosine biosynthesis I: 14, 4
- pentose phosphate pathway (non-oxidative branch): 14, 3
- methylerythritol phosphate pathway I: 14, 9
- methylerythritol phosphate pathway II: 14, 9
- Fe(II) oxidation: 14, 11
- NADH to cytochrome bd oxidase electron transfer I: 14, 11
- NADH to cytochrome bo oxidase electron transfer I: 14, 11
- pyridoxal 5'-phosphate biosynthesis I: 13, 8
- L-tyrosine degradation I: 13, 4
- PEPTIDOGLYCANSYN-PWY2: 13, 9
- muropeptide degradation: 13, 3
- xanthine and xanthosine salvage: 13, 4
- adenine and adenosine salvage V: 13, 2
- purine deoxyribonucleosides degradation I: 13, 2
- fatty acid biosynthesis initiation I: 13, 9
- guanosine deoxyribonucleotides de novo biosynthesis I: 12, 1
- adenosine deoxyribonucleotides de novo biosynthesis: 12, 1
- 2-oxoisovalerate decarboxylation to isobutanoyl-CoA: 12, 6
- L-phenylalanine biosynthesis I: 12, 4
- L-tyrosine degradation II: 12, 3
- 4-hydroxyphenylpyruvate biosynthesis: 12, 3
- L-tyrosine degradation IV (to 4-methylphenol): 12, 3
- sucrose degradation II (sucrose synthase): 12, 5
- sucrose degradation IV (sucrose phosphorylase): 12, 5
- salinosporamide A biosynthesis: 12, 3
- EXC-STARCH-N27: 11, 9
- purine nucleobases degradation II (anaerobic): 11, 7
- L-phenylalanine degradation II (anaerobic): 11, 3
- UMP biosynthesis II: 11, 7
- UDP-N-acetylmuramoyl-pentapeptide biosynthesis II (lysine-containing): 11, 7
- starch biosynthesis: 11, 5
- L-leucine biosynthesis: 11, 7
- D-galacturonate degradation I: 11, 6
- pentose phosphate pathway (partial): 11, 2
- L-histidine biosynthesis: 11, 10
- ethylmalonyl-CoA pathway: 11, 5
- fluoroacetate and fluorothreonine biosynthesis: 11, 2
- glycine cleavage: 10, 7
- reductive glycine pathway of autotrophic CO2 fixation: 10, 6
- glyoxylate cycle: 10, 2
- pyruvate fermentation to butanol I: 10, 7
- tetrahydrofolate biosynthesis: 10, 4
- folate transformations I: 10, 7
- dTDP-L-rhamnose biosynthesis: 10, 7
- 4-oxopentanoate degradation: 10, 6
- di-trans,poly-cis-undecaprenyl phosphate biosynthesis: 10, 2
- pyruvate decarboxylation to acetyl CoA: 9, 7
- 3-hydroxypropanoate cycle: 9, 11
- NAD de novo biosynthesis I (from aspartate): 9, 5
- adenine salvage: 9, 2
- 2-oxoglutarate decarboxylation to succinyl-CoA: 9, 6
- indole-3-acetate biosynthesis VI (bacteria): 9, 3
- UDP-N-acetylmuramoyl-pentapeptide biosynthesis I (meso-diaminopimelate containing): 9, 7
- pyrimidine deoxyribonucleosides salvage: 9, 2
- (R)- and (S)-3-hydroxybutanoate biosynthesis (engineered): 9, 3
- PWY-8425: 9, 3
- polyhydroxybutanoate biosynthesis: 9, 3
- chitin degradation II (Vibrio): 8, 11
- chitin degradation III (Serratia): 8, 11
- peptidoglycan recycling II: 8, 11
- NAD salvage pathway I (PNC VI cycle): 8, 5
- NAD phosphorylation and transhydrogenation: 8, 1
- ammonia assimilation cycle III: 8, 10
- L-arginine biosynthesis I (via L-ornithine): 8, 8
- L-arginine biosynthesis II (acetyl cycle): 8, 8
- L-arginine biosynthesis III (via N-acetyl-L-citrulline): 8, 8
- L-glutamate degradation II: 8, 6
- L-lysine biosynthesis I: 8, 8
- L-lysine biosynthesis III: 8, 6
- L-lysine biosynthesis VI: 8, 8
- ARGSYN-SUCC-PWY: 8, 7
- UMP biosynthesis I: 8, 6
- UMP biosynthesis III: 8, 7
- UDP-N-acetylmuramoyl-pentapeptide biosynthesis III (meso-diaminopimelate containing): 8, 6
- GDP-mannose biosynthesis: 8, 5
- formaldehyde oxidation I: 8, 5
- uracil degradation I (reductive): 8, 3
- thymine degradation: 8, 3
- 4-deoxy-L-threo-hex-4-enopyranuronate degradation: 8, 6
- LNT-DEGRADATION: 8, 17
- beta-D-glucuronide and D-glucuronate degradation: 8, 16
- pyruvate fermentation to (R)-acetoin I: 7, 2
- pyruvate fermentation to (R)-acetoin II: 7, 2
- pyruvate fermentation to (S)-acetoin: 7, 2
- NAD salvage pathway II (PNC IV cycle): 7, 5
- guanine and guanosine salvage II: 7, 2
- D-xylose degradation I: 7, 2
- L-threonine degradation I: 7, 5
- L-aspartate degradation I: 7, 3
- L-aspartate biosynthesis: 7, 3
- sulfolactate degradation III: 7, 3
- (R)-cysteate degradation: 7, 3
- flavin biosynthesis I (bacteria and plants): 7, 4
- L-lysine biosynthesis II: 7, 6
- THRBIOSYN-GS: 7, 4
- photorespiration II: 7, 8
- chitin derivatives degradation: 7, 5
- 1,5-anhydrofructose degradation: 7, 4
- L-cysteine degradation II: 7, 7
- S-(6-hydroxy-4-methylhexan-4-yl)-L-cysteinylglycine degradation: 7, 7
- crotonyl-CoA/ethylmalonyl-CoA/hydroxybutyryl-CoA cycle (engineered): 7, 2
- glycogen biosynthesis I (from ADP-D-Glucose): 7, 2
- glycogen biosynthesis III (from alpha-maltose 1-phosphate): 7, 2
- D-fructuronate degradation: 7, 6
- L-leucine degradation I: 7, 7
- D-arabinose degradation I: 7, 7
- pectin degradation II: 7, 7
- L-rhamnose degradation I: 7, 4
- phosphatidylinositol biosynthesis I (bacteria): 7, 2
- lipid IVA biosynthesis: 7, 5
- succinate to cytochrome bo oxidase electron transfer: 7, 1
- NADH to fumarate electron transfer: 7, 1
- succinate to cytochrome bd oxidase electron transfer: 7, 1
- hydrogen to fumarate electron transfer: 7, 1
- glycerol-3-phosphate to fumarate electron transfer: 7, 1
- succinate to chytochrome c oxidase via cytochrome c6: 7, 1
- succinate to cytochrome c oxidase via plastocyanin: 7, 1
- succinate to plastoquinol oxidase: 7, 1
- PWY-8148: 6, 1
- NAD biosynthesis from 2-amino-3-carboxymuconate semialdehyde: 6, 3
- NAD de novo biosynthesis IV (anaerobic): 6, 4
- NAD de novo biosynthesis III: 6, 4
- S-adenosyl-L-methionine cycle II: 6, 3
- L-isoleucine biosynthesis V: 6, 3
- L-asparagine biosynthesis III (tRNA-dependent): 6, 4
- L-alanine degradation I: 6, 3
- ansatrienin biosynthesis: 6, 3
- PWY-8072: 6, 3
- 6-hydroxymethyl-dihydropterin diphosphate biosynthesis I: 6, 1
- L-lysine degradation V: 6, 5
- L-cysteine biosynthesis I: 6, 5
- coumarins biosynthesis (engineered): 6, 5
- UDP-N-acetyl-D-glucosamine biosynthesis I: 6, 4
- beta-(1,4)-mannan degradation: 6, 2
- L-cysteine biosynthesis III (from L-homocysteine): 6, 7
- glucosylglycerol biosynthesis: 6, 2
- L-tryptophan biosynthesis: 6, 7
- 3,6-anhydro-alpha-L-galactopyranose degradation: 6, 4
- L-isoleucine degradation I: 6, 4
- L-valine degradation I: 6, 4
- lactose degradation III: 6, 16
- N-acetylneuraminate and N-acetylmannosamine degradation II: 6, 6
- phosphopantothenate biosynthesis I: 6, 3
- ethylene glycol degradation: 6, 1
- pyrimidine deoxyribonucleosides degradation: 6, 2
- lipid IVA biosynthesis (P. putida): 6, 5
- lipid IVA biosynthesis (P. gingivalis): 6, 5
- lipid IVA biosynthesis (generic): 6, 5
- lipid IVA biosynthesis (Vibrio cholerae serogroup O1 El Tor): 6, 5
- lipid IVA biosynthesis (H. pylori): 6, 5
- thiazole component of thiamine diphosphate biosynthesis I: 6, 6
- THIAZOLE-SYN-GS1: 6, 6
- acyl-[acyl-carrier protein] thioesterase pathway: 6, 2
- palmitoleate biosynthesis II (plants and bacteria): 6, 2
- bacterial bioluminescence: 6, 2
- mycobacterial sulfolipid biosynthesis: 6, 2
- superoxide radicals degradation: 5, 2
- trehalose degradation VI (periplasmic): 5, 4
- phosphate acquisition: 5, 3
- adenosine ribonucleotides de novo biosynthesis: 5, 3
- coenzyme A biosynthesis I (prokaryotic): 5, 3
- glyoxylate assimilation: 5, 7
- lactate fermentation to acetate, CO2 and hydrogen (Desulfovibrionales): 5, 5
- 2'-deoxy-alpha-D-ribose 1-phosphate degradation: 5, 1
- L-glutamate biosynthesis I: 5, 8
- ammonia assimilation cycle II: 5, 7
- glutaminyl-tRNAgln biosynthesis via transamidation: 5, 4
- pyridoxal 5'-phosphate salvage I: 5, 1
- purine nucleobases degradation I (anaerobic): 5, 5
- erythro-tetrahydrobiopterin biosynthesis I: 5, 1
- preQ0 biosynthesis: 5, 1
- threo-tetrahydrobiopterin biosynthesis: 5, 1
- 6-hydroxymethyl-dihydropterin diphosphate biosynthesis IV (Plasmodium): 5, 1
- tetrahydromonapterin biosynthesis: 5, 1
- toxoflavin biosynthesis: 5, 3
- L-ornithine degradation II (Stickland reaction): 5, 3
- vancomycin resistance II: 5, 3
- staphyloferrin A biosynthesis: 5, 3
- staphylopine biosynthesis: 5, 3
- PWY-8140: 5, 3
- L-cysteine biosynthesis VII (from S-sulfo-L-cysteine): 5, 3
- L-methionine degradation II: 5, 8
- ethylene glycol biosynthesis (engineered): 5, 6
- erythritol biosynthesis I: 5, 6
- pentose phosphate pathway (oxidative branch) I: 5, 2
- folate polyglutamylation: 5, 3
- streptomycin biosynthesis: 5, 1
- UDP-alpha-D-glucose biosynthesis I: 5, 1
- CDP-6-deoxy-D-gulose biosynthesis: 5, 1
- diethylphosphate degradation: 5, 3
- Entner-Doudoroff shunt: 5, 3
- sedoheptulose bisphosphate bypass: 5, 4
- pyrimidine ribonucleosides salvage II: 5, 1
- IMPSYN-HIGH-HCO3: 5, 3
- inosine-5'-phosphate biosynthesis I: 5, 3
- L-threonine degradation III (to methylglyoxal): 5, 2
- heparin degradation: 5, 14
- thiamine salvage IV (yeast): 5, 5
- inulin degradation: 5, 2
- 2-carboxy-1,4-naphthoquinol biosynthesis: 5, 3
- lipid IVA biosynthesis (2,3-diamino-2,3-dideoxy-D-glucopyranose-containing): 5, 5
- thiazole component of thiamine diphosphate biosynthesis II: 5, 5
- mycobactin biosynthesis: 5, 4
- peptidoglycan maturation (meso-diaminopimelate containing): 5, 2
- methyl ketone biosynthesis (engineered): 5, 1
- propanoyl-CoA degradation II: 5, 1
- PWY2: 4, 1
- UTP and CTP dephosphorylation II: 4, 5
- urea cycle: 4, 5
- L-methionine degradation I (to L-homocysteine): 4, 2
- S-adenosyl-L-methionine salvage I: 4, 2
- PWY-6151-GS: 4, 2
- adenine and adenosine salvage II: 4, 1
- (aminomethyl)phosphonate degradation: 4, 1
- glyphosate degradation III: 4, 1
- pyruvate fermentation to acetate II: 4, 7
- methylgallate degradation: 4, 3
- protocatechuate degradation I (meta-cleavage pathway): 4, 3
- 2-aminoethylphosphonate degradation I: 4, 2
- L-threonine degradation IV: 4, 1
- L-lysine fermentation to acetate and butanoate: 4, 4
- gallate degradation III (anaerobic): 4, 4
- cis-genanyl-CoA degradation: 4, 4
- L-aspartate degradation II (aerobic): 4, 5
- L-aspartate degradation III (anaerobic): 4, 5
- L-asparagine degradation I: 4, 3
- L-glutamine degradation I: 4, 3
- L-ornithine biosynthesis I: 4, 4
- itaconate degradation: 4, 2
- L-homoserine biosynthesis: 4, 3
- sulfate activation for sulfonation: 4, 3
- PWY1ZNC-1: 4, 3
- SO4ASSIM-PWY2: 4, 3
- L-arginine biosynthesis IV (archaebacteria): 4, 5
- L-serine biosynthesis I: 4, 2
- L-homocysteine biosynthesis: 4, 5
- dimethyl sulfide biosynthesis from methionine: 4, 8
- N-acetylglucosamine degradation I: 4, 4
- sucrose biosynthesis III: 4, 3
- propanoyl CoA degradation I: 4, 4
- conversion of succinate to propanoate: 4, 9
- GDP-L-fucose biosynthesis I (from GDP-D-mannose): 4, 2
- 2-methylcitrate cycle II: 4, 2
- 2-methylcitrate cycle I: 4, 2
- formaldehyde oxidation VII (THF pathway): 4, 2
- 4-hydroxy-2(1H)-quinolone biosynthesis: 4, 2
- L-alanine biosynthesis I: 4, 3
- tetrahydrofolate biosynthesis II: 4, 2
- pyruvate fermentation to butanoate: 4, 2
- L-arabinose degradation I: 4, 2
- FUCDEGRA-NP: 4, 1
- L-lactaldehyde degradation (anaerobic): 4, 1
- pyrimidine ribonucleosides degradation: 4, 2
- heparan sulfate degradation: 4, 14
- ursodeoxycholate biosynthesis (bacteria): 4, 1
- PWY-8254: 4, 1
- myo-inositol biosynthesis: 4, 1
- di-myo-inositol phosphate biosynthesis: 4, 1
- mycothiol biosynthesis: 4, 1
- heptadecane biosynthesis: 4, 1
- alkane biosynthesis I: 4, 1
- pyruvate fermentation to acetoin III: 3, 2
- oleandomycin activation/inactivation: 3, 5
- ATP biosynthesis: 3, 3
- ethylene biosynthesis III (microbes): 3, 2
- polyphosphate metabolism: 3, 2
- reductive monocarboxylic acid cycle: 3, 1
- 2-deoxy-D-ribose degradation I: 3, 1
- acetate and ATP formation from acetyl-CoA I: 3, 3
- tetracenomycin C biosynthesis: 3, 7
- curacin A biosynthesis: 3, 7
- PWY-8328: 3, 1
- acetate conversion to acetyl-CoA: 3, 1
- L-proline biosynthesis I: 3, 2
- L-alanine degradation II (to D-lactate): 3, 3
- L-glutamine biosynthesis I: 3, 2
- L-glutamate degradation IX (via 4-aminobutanoate): 3, 3
- nicotine degradation I (pyridine pathway): 3, 1
- S-methyl-5-thio-alpha-D-ribose 1-phosphate degradation I: 3, 1
- mycolyl-arabinogalactan-peptidoglycan complex biosynthesis: 3, 1
- UDP-alpha-D-galactose biosynthesis: 3, 1
- L-threonine degradation II: 3, 3
- dipicolinate biosynthesis: 3, 4
- L-arginine degradation IV (arginine decarboxylase/agmatine deiminase pathway): 3, 3
- putrescine biosynthesis II: 3, 3
- S-methyl-5-thio-alpha-D-ribose 1-phosphate degradation II: 3, 4
- S-methyl-5-thio-alpha-D-ribose 1-phosphate degradation III: 3, 4
- D-sorbitol degradation I: 3, 1
- sucrose degradation VII (sucrose 3-dehydrogenase): 3, 1
- sucrose degradation I (sucrose phosphotransferase): 3, 1
- beta-1,4-D-mannosyl-N-acetyl-D-glucosamine degradation: 3, 1
- PWY3O-1743: 3, 1
- trehalose biosynthesis I: 3, 1
- beta-alanine biosynthesis II: 3, 1
- acrylate degradation II: 3, 1
- reductive acetyl coenzyme A pathway I (homoacetogenic bacteria): 3, 2
- LWP-GS: 3, 2
- formate assimilation into 5,10-methylenetetrahydrofolate: 3, 2
- glycine betaine degradation I: 3, 1
- glycine betaine degradation III: 3, 1
- D-glucosaminate degradation: 3, 2
- pyrimidine ribonucleosides salvage III: 3, 1
- L-leucine degradation IV (Stickland reaction): 3, 2
- L-valine degradation III (oxidative Stickland reaction): 3, 2
- PWY-8184: 3, 2
- L-leucine degradation V (oxidative Stickland reaction): 3, 2
- L-histidine degradation I: 3, 4
- L-histidine degradation II: 3, 4
- L-threonine biosynthesis: 3, 1
- D-arabinose degradation II: 3, 1
- chorismate biosynthesis from 3-dehydroquinate: 3, 3
- L-tyrosine biosynthesis II: 3, 4
- L-phenylalanine biosynthesis II: 3, 4
- L-tyrosine biosynthesis III: 3, 4
- N-acetylneuraminate and N-acetylmannosamine degradation I: 3, 2
- N-acetyl-D-galactosamine degradation: 3, 5
- D-galactosamine and N-acetyl-D-galactosamine degradation: 3, 5
- thiamine diphosphate biosynthesis III (Staphylococcus): 3, 4
- fucose degradation: 3, 7
- dTDP-D-desosamine biosynthesis: 3, 5
- dTDP-4-O-demethyl-beta-L-noviose biosynthesis: 3, 5
- dTDP-N-acetylthomosamine biosynthesis: 3, 6
- dTDP-3-acetamido-3,6-dideoxy-alpha-D-glucose biosynthesis: 3, 5
- dTDP-alpha-D-mycaminose biosynthesis: 3, 5
- dTDP-L-daunosamine biosynthesis: 3, 5
- dTDP-sibirosamine biosynthesis: 3, 5
- 2,5-xylenol and 3,5-xylenol degradation: 3, 3
- biotin biosynthesis from 8-amino-7-oxononanoate I: 3, 2
- 2FLHYD: 3, 11
- 4-amino-2-methyl-5-diphosphomethylpyrimidine biosynthesis: 3, 2
- nitrate reduction IV (dissimilatory): 3, 1
- formate to nitrite electron transfer: 3, 1
- menaquinol-8 biosynthesis: 3, 1
- menaquinol-7 biosynthesis: 3, 1
- menaquinol-9 biosynthesis: 3, 1
- menaquinol-6 biosynthesis: 3, 1
- menaquinol-10 biosynthesis: 3, 1
- menaquinol-11 biosynthesis: 3, 1
- menaquinol-12 biosynthesis: 3, 1
- menaquinol-13 biosynthesis: 3, 1
- menaquinol-4 biosynthesis I: 3, 1
- thioredoxin pathway: 3, 1
- biotin-carboxyl carrier protein assembly: 3, 2
- mupirocin biosynthesis: 3, 5
- glutathione-glutaredoxin redox reactions: 3, 0
- glycolate and glyoxylate degradation I: 2, 2
- NA-F0F1ATPSYN: 2, 3
- PI-ABC-TRANS: 2, 5
- molybdenum cofactor biosynthesis: 2, 3
- arsenate detoxification I: 2, 5
- glutathione-peroxide redox reactions: 2, 2
- L-glutamine degradation II: 2, 5
- NAD biosynthesis III (from nicotinamide): 2, 1
- NAD salvage pathway IV (from nicotinamide riboside): 2, 1
- S-adenosyl-L-methionine biosynthesis: 2, 1
- L-carnitine degradation III: 2, 3
- L-malate degradation II: 2, 3
- 2-hydroxypenta-2,4-dienoate degradation: 2, 0
- triethylamine degradation: 2, 0
- sulfoacetaldehyde degradation IV: 2, 0
- acetate and ATP formation from acetyl-CoA II: 2, 1
- sulfoacetaldehyde degradation I: 2, 2
- sulfolactate degradation II: 2, 2
- L-glutamate biosynthesis II: 2, 5
- L-glutamate degradation V (via hydroxyglutarate): 2, 3
- 4-aminobutanoate degradation V: 2, 3
- L-glutamate degradation X: 2, 5
- L-glutamate degradation XI (reductive Stickland reaction): 2, 3
- PWY-8189: 2, 0
- L-arabinose degradation III: 2, 1
- D-galactarate degradation II: 2, 1
- teichuronic acid biosynthesis (B. subtilis 168): 2, 3
- glycine degradation (Stickland reaction): 2, 2
- adipate biosynthesis: 2, 2
- adipate degradation: 2, 2
- 6-hydroxymethyl-dihydropterin diphosphate biosynthesis III (Chlamydia): 2, 1
- ectoine biosynthesis: 2, 3
- spermidine biosynthesis II: 2, 3
- PWY-6559-2: 2, 3
- norspermidine biosynthesis: 2, 3
- grixazone biosynthesis: 2, 3
- L-methionine biosynthesis IV: 2, 3
- platensimycin biosynthesis: 2, 3
- cremeomycin biosynthesis: 2, 3
- L-asparagine biosynthesis I: 2, 2
- dissimilatory sulfate reduction I (to hydrogen sufide)): 2, 2
- sulfite oxidation III: 2, 2
- assimilatory sulfate reduction III: 2, 2
- selenate reduction: 2, 2
- assimilatory sulfate reduction II: 2, 2
- L-tryptophan degradation II (via pyruvate): 2, 1
- trans-cinnamoyl-CoA biosynthesis: 2, 2
- pyruvate fermentation to lactate: 2, 1
- D-xylose degradation IV: 2, 2
- glycine biosynthesis IV: 2, 1
- CMP-legionaminate biosynthesis I: 2, 1
- D-mannose degradation I: 2, 0
- urea degradation I: 2, 1
- putrescine degradation I: 2, 0
- putrescine degradation IV: 2, 0
- putrescine degradation V: 2, 0
- L-lysine degradation X: 2, 0
- L-lysine degradation I: 2, 0
- glycine biosynthesis I: 2, 1
- anthranilate degradation III (anaerobic): 2, 1
- anthranilate degradation II (aerobic): 2, 1
- 2-heptyl-3-hydroxy-4(1H)-quinolone biosynthesis: 2, 1
- aurachin RE biosynthesis: 2, 1
- aurachin A, B, C and D biosynthesis: 2, 1
- PRPP biosynthesis: 2, 1
- ribose phosphorylation: 2, 1
- RIB5PISOM-RXN-PWY: 2, 0
- GAPDHSYNEC-RXN-PWY: 2, 1
- D-galactonate degradation: 2, 1
- mevalonate pathway II (archaea): 2, 0
- mono-trans, poly-cis decaprenyl phosphate biosynthesis: 2, 0
- bisabolene biosynthesis (engineered): 2, 0
- isoprene biosynthesis II (engineered): 2, 0
- mevalonate pathway I: 2, 0
- pyruvate fermentation to butanol II (engineered): 2, 3
- S-methyl-5'-thioadenosine degradation II: 2, 1
- 5'-deoxyadenosine degradation I: 2, 1
- lactate biosynthesis (archaea): 2, 3
- alginate degradation: 2, 1
- 2-deoxy-D-glucose 6-phosphate degradation: 2, 3
- D-arabitol degradation: 2, 2
- 4-aminobenzoate biosynthesis: 2, 3
- L-idonate degradation: 2, 1
- L-lyxose degradation: 2, 2
- L-lysine biosynthesis V: 2, 3
- dTDP-D-forosamine biosynthesis: 2, 4
- dTDP-3-acetamido-alpha-D-fucose biosynthesis: 2, 4
- dTDP-D-olivose, dTDP-D-oliose and dTDP-D-mycarose biosynthesis: 2, 4
- dTDP-L-olivose biosynthesis: 2, 4
- dTDP-L-mycarose biosynthesis: 2, 4
- dTDP-L-megosamine biosynthesis: 2, 4
- dTDP-D-beta-fucofuranose biosynthesis: 2, 4
- dTDP-N-acetylviosamine biosynthesis: 2, 4
- dTDP-6-deoxy-alpha-D-allose biosynthesis: 2, 4
- dTDP-beta-L-4-epi-vancosamine biosynthesis: 2, 4
- dTDP-beta-L-digitoxose biosynthesis: 2, 4
- dTDP-D-ravidosamine and dTDP-4-acetyl-D-ravidosamine biosynthesis: 2, 4
- glycerol degradation III: 2, 1
- phenylacetate degradation II (anaerobic): 2, 3
- 1,2-propanediol biosynthesis from lactate (engineered): 2, 5
- m-cresol degradation: 2, 1
- 1,3-dimethylbenzene degradation to 3-methylbenzoate: 2, 1
- 1,4-dimethylbenzene degradation to 4-methylbenzoate: 2, 1
- 3-chlorotoluene degradation II: 2, 1
- toluene degradation to benzoate: 2, 1
- biotin biosynthesis from 8-amino-7-oxononanoate II: 2, 2
- biotin biosynthesis from 8-amino-7-oxononanoate III: 2, 2
- 8-amino-7-oxononanoate biosynthesis III: 2, 4
- thiamine diphosphate biosynthesis II (Bacillus): 2, 1
- thiamine diphosphate biosynthesis I (E. coli): 2, 1
- CMP-3-deoxy-D-manno-octulosonate biosynthesis: 2, 2
- hydroxymethylpyrimidine salvage: 2, 1
- tetrahydromethanopterin biosynthesis: 2, 1
- chondroitin sulfate degradation I (bacterial): 2, 1
- 5-aminoimidazole ribonucleotide biosynthesis II: 2, 2
- adenosylcobalamin biosynthesis from adenosylcobinamide-GDP I: 2, 1
- adeninyl adenosylcobamide biosynthesis from adenosylcobinamide-GDP: 2, 1
- 2-methyladeninyl adenosylcobamide biosynthesis from adenosylcobinamide-GDP: 2, 1
- 5-methoxy-6-methylbenzimidazolyl adenosylcobamide biosynthesis from adenosylcobinamide-GDP: 2, 1
- 5-methoxybenzimidazolyl adenosylcobamide biosynthesis from adenosylcobinamide-GDP: 2, 1
- 5-methylbenzimidazolyl adenosylcobamide biosynthesis from adenosylcobinamide-GDP: 2, 1
- 5-hydroxybenzimidazolyl adenosylcobamide biosynthesis from adenosylcobinamide-GDP: 2, 1
- benzimidazolyl adenosylcobamide biosynthesis from adenosylcobinamide-GDP: 2, 1
- Kdo transfer to lipid IVA I: 2, 0
- Kdo transfer to lipid IVA (P. putida): 2, 0
- Kdo transfer to lipid IVA (P. gingivalis): 2, 0
- Kdo transfer to lipid IVA (generic): 2, 0
- Kdo transfer to lipid IVA (Brucella): 2, 0
- Kdo transfer to lipid IVA (H. pylori): 2, 0
- benzoyl-CoA degradation III (anaerobic): 2, 2
- D-galactarate degradation I: 2, 2
- candicidin biosynthesis: 2, 0
- MQL6-NADH-OXIDO: 2, 1
- cellulose and hemicellulose degradation (cellulolosome): 2, 3
- NADH repair (prokaryotes): 2, 1
- NADPH repair (prokaryotes): 2, 1
- succinate fermentation to butanoate: 2, 2
- molybdopterin biosynthesis: 2, 1
- [2Fe-2S] iron-sulfur cluster biosynthesis: 2, 1
- tRNA-uridine 2-thiolation and selenation (bacteria): 2, 1
- bis(guanylyl molybdopterin) cofactor sulfurylation: 2, 1
- cytidylyl molybdenum cofactor sulfurylation: 2, 1
- L-alanine biosynthesis III: 2, 1
- INULIN-DEGRADATION: 2, 27
- (1,4)-beta-D-xylan degradation: 2, 28
- arsenate detoxification III (mycothiol): 1, 3
- poly(ribitol phosphate) wall teichoic acid biosynthesis I (B. subtilis): 1, 3
- poly(ribitol phosphate) wall teichoic acid biosynthesis II (S. aureus): 1, 3
- poly(3-O-beta-D-glucopyranosyl-N-acetylgalactosamine 1-phosphate) wall teichoic acid biosynthesis: 1, 3
- arsenate detoxification II: 1, 3
- roxarsone degradation I: 1, 3
- PWY-8421: 1, 3
- PWY-8422: 1, 3
- PWY-8423: 1, 3
- PWY2B4Q-9: 1, 3
- poly(glycerol phosphate) wall teichoic acid biosynthesis: 1, 3
- cyanate degradation: 1, 4
- H2CO3-ANHYDRASE: 1, 4
- CO2 fixation into oxaloacetate (anaplerotic): 1, 4
- guadinomine B biosynthesis: 1, 2
- L-glutamate degradation I: 1, 2
- ethene biosynthesis IV (engineered): 1, 2
- L-glutamate biosynthesis III: 1, 5
- L-alanine biosynthesis II: 1, 0
- trans-4-hydroxy-L-proline degradation II: 1, 0
- D-galacturonate degradation II: 1, 0
- D-glucarate degradation II: 1, 0
- D-glucuronate degradation II: 1, 0
- L-lyxonate degradation: 1, 0
- D-xylose degradation V: 1, 0
- oxalate degradation IV: 1, 2
- UDP-alpha-D-glucuronate biosynthesis (from UDP-glucose): 1, 2
- glycine biosynthesis III: 1, 4
- L-alanine degradation IV: 1, 1
- UDP-N-acetyl-D-galactosamine biosynthesis I: 1, 1
- L-asparagine biosynthesis II: 1, 2
- PWY-8402: 1, 2
- beta-alanine biosynthesis III: 1, 2
- PWY-8419: 1, 3
- putrescine biosynthesis I: 1, 1
- spermidine biosynthesis III: 1, 1
- arginine dependent acid resistance: 1, 1
- L-arginine degradation III (arginine decarboxylase/agmatinase pathway): 1, 1
- D-cycloserine biosynthesis: 1, 1
- INDOLE-SALVAGE-PWY: 1, 2
- L-homophenylalanine biosynthesis: 1, 3
- vancomycin resistance I: 1, 1
- PWY-8274: 1, 1
- jadomycin biosynthesis: 1, 5
- alginate biosynthesis II (bacterial): 1, 2
- GDP-D-rhamnose biosynthesis: 1, 1
- GDP-6-deoxy-D-talose biosynthesis: 1, 1
- GDP-D-perosamine biosynthesis: 1, 1
- GDP-L-colitose biosynthesis: 1, 1
- GDP-mycosamine biosynthesis: 1, 1
- PWY-8225: 1, 1
- GDP-N-formyl-alpha-D-perosamine biosynthesis: 1, 1
- L-cysteine degradation III: 1, 3
- PWY3: 1, 2
- pyrimidine nucleobases salvage I: 1, 1
- glycerol degradation V: 1, 1
- glycerol degradation II: 1, 1
- cytidine-5'-diphosphate-glycerol biosynthesis: 1, 4
- L-glucose degradation: 1, 0
- L-histidine degradation IV: 1, 1
- imidazole-lactate degradation: 1, 1
- CMP-2-keto-3-deoxy-D-glycero-D-galacto-nononate biosynthesis: 1, 1
- L-rhamnose degradation II: 1, 0
- L-lactaldehyde degradation (aerobic): 1, 0
- aminopropanol phosphate biosynthesis II: 1, 1
- UDP-beta-L-arabinose biosynthesis I (from UDP-alpha-D-xylose): 1, 1
- xylitol degradation: 1, 1
- tetrahydrofolate salvage from 5,10-methenyltetrahydrofolate: 1, 1
- taurine biosynthesis I: 1, 2
- vitamin B6 degradation: 1, 1
- bacilysin biosynthesis: 1, 1
- chloramphenicol biosynthesis: 1, 2
- 3-dimethylallyl-4-hydroxybenzoate biosynthesis: 1, 1
- ferulate degradation: 1, 2
- 4-coumarate degradation (anaerobic): 1, 2
- 4-coumarate degradation (aerobic): 1, 2
- trans-caffeate degradation (aerobic): 1, 2
- L-arabinose degradation V: 1, 1
- phenylacetate degradation I (aerobic): 1, 2
- phenylmercury acetate degradation: 1, 3
- 3-dehydroquinate biosynthesis I: 1, 1
- 8-amino-7-oxononanoate biosynthesis II: 1, 3
- galactitol degradation: 1, 2
- lactose and galactose degradation I: 1, 2
- fructose degradation: 1, 2
- CMP-8-amino-3,8-dideoxy-D-manno-octulosonate biosynthesis: 1, 1
- 4-nitrotoluene degradation I: 1, 0
- p-cymene degradation to p-cumate: 1, 0
- (-)-dehydrodiconiferyl alcohol degradation: 1, 0
- dermatan sulfate degradation I (bacterial): 1, 0
- 5-aminoimidazole ribonucleotide biosynthesis I: 1, 1
- 2-aminoethylphosphonate degradation II: 1, 1
- 2-aminoethylphosphonate biosynthesis: 1, 1
- L-arginine degradation II (AST pathway): 1, 1
- Kdo transfer to lipid IVA II: 1, 0
- Kdo transfer to lipid IVA (Vibrio cholerae serogroup O1 El Tor): 1, 0
- lactose degradation II: 1, 20
- cob(II)yrinate a,c-diamide biosynthesis II (late cobalt incorporation): 1, 3
- 1,2-dichloroethane degradation: 1, 0
- 4-aminobenzoate biosynthesis II: 1, 1
- PYR-TO-BUT-NADPH: 1, 3
- L-ascorbate degradation II (bacterial, aerobic): 1, 1
- L-ascorbate degradation I (bacterial, anaerobic): 1, 1
- bryostatin biosynthesis: 1, 4
- pederin biosynthesis: 1, 4
- PWY-8438: 1, 4
- arsenate detoxification III: 1, 1
- L-glutamate biosynthesis V: 1, 1
- pyruvate fermentation to acetone: 1, 0
- pyruvate fermentation to hexanol (engineered): 1, 0
- isopropanol biosynthesis (engineered): 1, 0
- PWY-8275: 1, 0
- PYR-ACCOA-FROX: 1, 0
- very long chain fatty acid biosynthesis I: 1, 1
- NADH to cytochrome bo oxidase electron transfer II: 1, 11
- NADH to cytochrome bd oxidase electron transfer II: 1, 11
- nitrate reduction VIIIb (dissimilatory): 1, 11
- L-selenocysteine biosynthesis I (bacteria): 1, 1
- queuosine biosynthesis: 1, 1
- queuosine biosynthesis II (queuine salvage): 1, 1
- queuosine biosynthesis III (queuosine salvage): 1, 1
- tetrapyrrole biosynthesis I (from glutamate): 1, 1
- sterol biosynthesis (methylotrophs): 1, 1
- lipoate biosynthesis and incorporation III (Bacillus): 1, 1
- lipoate biosynthesis and incorporation I: 1, 1
- nitrogen fixation I (ferredoxin): 1, 1
- nitrogen fixation II (flavodoxin): 1, 1
- L-galactonate degradation: 1, 1
- D-glucarate degradation I: 1, 1
- 2-deoxy-D-ribose degradation II: 1, 1
- 2-O-alpha-mannosyl-D-glycerate degradation: 1, 1
- creatinine degradation III: 1, 2
- malonate degradation I (biotin-independent): 1, 0
- pyruvate to cytochrome bo oxidase electron transfer: 1, 1
- pyruvate to cytochrome bd oxidase electron transfer: 1, 1
- acetoin degradation: 1, 1
- glycine betaine biosynthesis II (Gram-positive bacteria): 1, 1
- L-arginine degradation VII (arginase 3 pathway): 1, 1
- L-ornithine degradation I (L-proline biosynthesis): 1, 1
- L-proline biosynthesis II (from arginine): 1, 1
- L-malate degradation I: 1, 1
- taurine biosynthesis II: 1, 1
- L-ascorbate biosynthesis VI (engineered pathway): 1, 1
- dimethylsulfoniopropanoate biosynthesis III (algae and phytoplankton): 1, 1
- PWY-8120: 1, 1
- uracil degradation III: 1, 1
- acetate formation from acetyl-CoA (succinate): 1, 1
- 5,6-dimethylbenzimidazole biosynthesis II (anaerobic): 1, 1
- PWY-8095: 1, 1
- PWY-8096: 1, 1
- PWY-8097: 1, 1
- PWY-8431: 1, 0
- D-serine degradation: 1, 0
- L-serine degradation: 1, 0
- NADP-RED-FD-NADH: 1, 1
- NA-TRANSLOCATING-RNF: 1, 5

Biomass reaction Bacterial Gram-negative biomass reaction: 34.9229 H2O + 0.00338811 TPP + 40.1655 ATP + 0.00338811 NAD + 0.00729445 Fe2+ + 0.00729445 fe3 + 0.00338811 GSH + 0.00338811 NADP + 0.249808 L-Glutamate + 0.249808 L-Glutamine + 0.00338811 CoA + 0.136423 UTP + 0.00338811 FAD + 0.145888 L-Methionine + 0.00338811 S-Adenosyl-L-methionine + 0.487625 L-Alanine + 0.00338811 Pyridoxal phosphate + 0.203372 GTP + 0.228824 L-Aspartate + 0.581552 Glycine + 0.325749 L-Lysine + 0.228824 L-Asparagine + 0.00729445 Sulfate + 0.00338811 Riboflavin + 0.280784 L-Arginine + 0.126318 CTP + 0.204842 L-Serine + 0.0539585 L-Tryptophan + 0.175865 L-Phenylalanine + 0.130899 L-Tyrosine + 0.240815 L-Threonine + 0.0869331 L-Cysteine + 0.00338811 Tetrahydrofolate + 0.00338811 10-Formyltetrahydrofolate + 0.00338811 5-Methyltetrahydrofolate + 0.427671 L-Leucine + 0.0246833 dATP + 0.00338811 Putrescine + 0.0899308 L-Histidine + 0.401691 L-Valine + 0.0254861 dCTP + 0.0254861 dGTP + 0.0246833 TTP + 0.275788 L-Isoleucine + 0.00729445 Co2+ + 0.013799 Bactoprenyl diphosphate + 0.00729445 Mn2+ + 0.00729445 Zn2+ + 0.209839 L-Proline + 0.00338811 Spermidine + 0.00338811 ACP + 0.00729445 Ca2+ + 0.00729445 Cu2+ + 0.00729445 K+ + 0.00338811 Menaquinone 8 + 0.00338811 2-Demethylmenaquinone 8 + 0.00729445 Mg + 0.0104044 phosphatidylethanolamine dioctadecanoyl + 0.0104044 Diisoheptadecanoylphosphatidylethanolamine + 0.0104044 Dianteisoheptadecanoylphosphatidylethanolamine + 0.00729445 Cl- + 0.00338811 Heme + 0.00338811 Calomide + 0.00338811 Siroheme + 0.0104044 Phosphatidylglycerol dioctadecanoyl + 0.0104044 Stearoylcardiolipin (B. subtilis) + 0.0104044 Diisoheptadecanoylphosphatidylglycerol + 0.0104044 Isoheptadecanoylcardiolipin (B. subtilis) + 0.0104044 Dianteisoheptadecanoylphosphatidylglycerol + 0.0104044 Anteisoheptadecanoylcardiolipin (B. subtilis) + 0.013799 core oligosaccharide lipid A + 0.013799 Peptidoglycan polymer (n subunits) => 40 H+ + 40 ADP + 39.9927 Phosphate + 0.731928 PPi + 0.00338811 Dimethylbenzimidazole + 0.00338811 apo-ACP + 0.00338811 Cobinamide + 0.013799 Peptidoglycan polymer (n-1 subunits) + Biomass